One subsystem of SRR9220275.asm1 (Gibbons-Lab/2021_microbiome_course_data), a genome-scale metabolic model of an organism or community that the file does not name: 193 reactions and 193 genes (part 1 of 2).
The model file names no subsystems; reactions are grouped by the subsystem or pathway that their identifiers have in BiGG, VMH, KEGG or MetaCyc, so a group may be only a fragment of its pathway.

1. 2 hydroxy 3 methylbutanoate transport
   2 hydroxy 3 methyl butanoate [cytosol] + H+ [cytosol] -> 2 hydroxy 3 methyl butanoate [extracellular space] + H+ [extracellular space]

2. 2 hydroxy 3 methylpentanoate transport
   2 hydroxy 3 methyl pentanoate [cytosol] + H+ [cytosol] -> 2 hydroxy 3 methyl pentanoate [extracellular space] + H+ [extracellular space]

3. 2  hydroxymethyl phenol transport inout via proton symport
   2 Hydroxymethyl phenol [extracellular space] + H+ [extracellular space] <-> 2 Hydroxymethyl phenol [cytosol] + H+ [cytosol]

4. 2 Phosphoglycolate transport inout via proton symport
   2-Phosphoglycolate [extracellular space] + H+ [extracellular space] <-> 2-Phosphoglycolate [cytosol] + H+ [cytosol]

5. 3  CMP transport in via proton symport
   3 CMP [extracellular space] + H+ [extracellular space] -> 3 CMP [cytosol] + H+ [cytosol]

6. 3 methylbutanoic acid transport H symport
   3 methylbutanoic acid [cytosol] + H+ [cytosol] <-> 3 methylbutanoic acid [extracellular space] + H+ [extracellular space]

7. 3  UMP transport in via proton symport
   3 UMP [extracellular space] + H+ [extracellular space] -> 3 UMP [cytosol] + H+ [cytosol]

8. MNXR68734
   4-Hydroxy-benzyl alcohol [extracellular space] <-> 4-Hydroxy-benzyl alcohol [cytosol]

9. Trans-4-Hydroxy-L-proline transport (transport mechanism unknown - evidence from biolog data)
   Trans 4 Hydroxy L proline [extracellular space] <-> Trans 4 Hydroxy L proline [cytosol]

10. 5 Methylthio D ribose transport inout via proton symport
   5-Methylthio-D-ribose [extracellular space] + H+ [extracellular space] -> 5-Methylthio-D-ribose [cytosol] + H+ [cytosol]

11. L arabinitol transport via passive diffusion
   L Arabinitol [extracellular space] <-> L Arabinitol [cytosol]

12. N-Acetyl-D-glucosamine transport via PEP:Pyr PTS
   N-Acetyl-D-glucosamine [extracellular space] + Phosphoenolpyruvate [cytosol] -> N-Acetyl-D-glucosamine 6-phosphate [cytosol] + Pyruvate [cytosol]
   Genes: k141_26_165 or (k141_39_126 and k141_39_127) or (k141_18_58 and k141_39_126 and k141_39_127)

13. Galactose transport via PTS
   D-Galactose [extracellular space] + Phosphoenolpyruvate [cytosol] <-> D-Galactose 6-phosphate [cytosol] + Pyruvate [cytosol]
   Genes: k141_39_126 and k141_39_127 and k141_45_43 and k141_45_44

14. Lactose transport via PEP:Pyr PTS
   Lactose [extracellular space] + Phosphoenolpyruvate [cytosol] <-> Lactose-6-phosphate [cytosol] + Pyruvate [cytosol]
   Genes: k141_45_43 and k141_45_44

15. Adenosine transport in via proton symport
   Adenosine [extracellular space] + H+ [extracellular space] -> Adenosine [cytosol] + H+ [cytosol]
   Genes: k141_83_151

16. Dipeptide transport via ABC system ala-gln
   Ala-Gln [extracellular space] + ATP [cytosol] + H2O [cytosol] -> ADP [cytosol] + Ala-Gln [cytosol] + H+ [cytosol] + Phosphate [cytosol]
   Genes: k141_82_13

17. Dipeptide transport via ABC system ala-gly
   L-alanylglycine [extracellular space] + ATP [cytosol] + H2O [cytosol] -> ADP [cytosol] + L-alanylglycine [cytosol] + H+ [cytosol] + Phosphate [cytosol]
   Genes: k141_82_13

18. Dipeptide transport via ABC system ala-his
   Ala-His [extracellular space] + ATP [cytosol] + H2O [cytosol] -> ADP [cytosol] + Ala-His [cytosol] + H+ [cytosol] + Phosphate [cytosol]
   Genes: k141_82_13

19. Dipeptide transport via ABC system ala-leu
   Ala-Leu [extracellular space] + ATP [cytosol] + H2O [cytosol] -> ADP [cytosol] + Ala-Leu [cytosol] + H+ [cytosol] + Phosphate [cytosol]
   Genes: k141_82_13

20. Dipeptide transport via ABC system ala-thr
   Ala-L-Thr-L [extracellular space] + ATP [cytosol] + H2O [cytosol] -> ADP [cytosol] + Ala-L-Thr-L [cytosol] + H+ [cytosol] + Phosphate [cytosol]
   Genes: k141_82_13

21. L-alanine transport via ABC system
   L-Alanine [extracellular space] + ATP [cytosol] + H2O [cytosol] -> ADP [cytosol] + L-Alanine [cytosol] + H+ [cytosol] + Phosphate [cytosol]
   Genes: k141_39_104 or k141_39_105 or k141_42_58 or k141_42_59 or k141_45_46 or k141_80_8

22. Arbutin transport via PEPPyr PTS
   Arbutin [extracellular space] + Phosphoenolpyruvate [cytosol] -> Arbutin 6-phosphate [cytosol] + Pyruvate [cytosol]
   Genes: (k141_39_126 and k141_39_127) or (k141_39_126 and k141_43_33) or (k141_26_165 and k141_39_126 and k141_39_127)

23. L-arabinose transport via ABC system, EC 3.6.3.17
   L-Arabinose [extracellular space] + ATP [cytosol] + H2O [cytosol] -> ADP [cytosol] + L-Arabinose [cytosol] + H+ [cytosol] + Phosphate [cytosol]
   Genes: k141_45_114 and k141_79_9

24. L-arabinose transport via proton symport
   L-Arabinose [extracellular space] + H+ [extracellular space] -> L-Arabinose [cytosol] + H+ [cytosol]
   Genes: k141_79_8

25. Arginineornithine antiporter
   L-Arginine [extracellular space] + L Ornithine [cytosol] <-> L-Arginine [cytosol] + L Ornithine [extracellular space]
   Genes: k141_26_113

26. L-ascorbate transport via PEP:Pyr PTS
   L-Ascorbate [extracellular space] + Phosphoenolpyruvate [cytosol] -> L-ascorbate-6-phosphate [cytosol] + Pyruvate [cytosol]
   Genes: k141_24_67 and k141_24_68 and k141_39_126 and k141_39_127

27. L-aspartate transport via ABC system, EC 3.6.3.21
   L-Aspartate [extracellular space] + ATP [cytosol] + H2O [cytosol] -> ADP [cytosol] + L-Aspartate [cytosol] + H+ [cytosol] + Phosphate [cytosol]
   Genes: k141_39_104 or k141_39_105 or k141_42_58 or k141_42_59 or k141_45_46 or (k141_45_46 and k141_66_88) or (k141_82_20 and k141_82_22 and k141_82_23)

28. Beta Alanine transport in via proton symport
   Beta-Alanine [extracellular space] + H+ [extracellular space] -> Beta-Alanine [cytosol] + H+ [cytosol]
   Genes: k141_26_129

29. Biotin ABC transporter
   ATP [cytosol] + Biotin [extracellular space] + H2O [cytosol] -> ADP [cytosol] + Biotin [cytosol] + H+ [cytosol] + Phosphate [cytosol]
   Genes: k141_38_23 and k141_38_24 and k141_38_25

30. Cadmium transport out via ABC system, EC 3.6.3.3, 3.6.3.46
   ATP [cytosol] + Cadmium [cytosol] + H2O [cytosol] -> ADP [cytosol] + Cadmium [extracellular space] + H+ [cytosol] + Phosphate [cytosol]
   Genes: k141_62_15 or k141_62_20

31. Cellobiose transport via ATP transporter
   ATP [cytosol] + Cellobiose [extracellular space] + H2O [cytosol] -> ADP [cytosol] + Cellobiose [cytosol] + H+ [cytosol] + Phosphate [cytosol]
   Genes: k141_38_10 or k141_39_175

32. Choline sulfate transport in via ABC system
   ATP [cytosol] + Choline sulfate [extracellular space] + H2O [cytosol] -> ADP [cytosol] + Choline sulfate [cytosol] + H+ [cytosol] + Phosphate [cytosol]
   Genes: k141_66_49 and k141_66_50 and k141_66_51 and k141_66_52

33. L-cysteine transport via ABC system, EC 3.6.3.21
   ATP [cytosol] + L-Cysteine [extracellular space] + H2O [cytosol] -> ADP [cytosol] + L-Cysteine [cytosol] + H+ [cytosol] + Phosphate [cytosol]
   Genes: k141_39_104 or k141_39_105 or k141_42_58 or k141_42_59 or k141_45_46 or (k141_39_105 and k141_42_57 and k141_66_89)

34. Cytidine transport in via proton symport
   Cytidine [extracellular space] + H+ [extracellular space] -> Cytidine [cytosol] + H+ [cytosol]
   Genes: k141_83_151

35. Major Facilitator(MFS) TCDB:2.A.1.14.6
   Chloride [extracellular space] <-> Chloride [cytosol]

36. D-alanine transport via proton symport
   D-Alanine [extracellular space] + H+ [extracellular space] -> D-Alanine [cytosol] + H+ [cytosol]
   Genes: k141_42_116

37. Dextrin transport in via proton symport
   Dextrin [extracellular space] + H+ [extracellular space] -> Dextrin [cytosol] + H+ [cytosol]

38. Dihydroxyacetone transport via facilitated diffusion
   Dihydroxyacetone [extracellular space] <-> Dihydroxyacetone [cytosol]
   Genes: k141_18_76

39. Dipeptide transport via ABC system  ala asp
   Ala L asp L [extracellular space] + ATP [cytosol] + H2O [cytosol] -> ADP [cytosol] + Ala L asp L [cytosol] + H+ [cytosol] + Phosphate [cytosol]
   Genes: k141_82_13 or (k141_42_45 and k141_42_46 and k141_42_47 and k141_42_49)

40. Dipeptide transport via ABC system  gly glu
   ATP [cytosol] + Gly glu L [extracellular space] + H2O [cytosol] -> ADP [cytosol] + Gly glu L [cytosol] + H+ [cytosol] + Phosphate [cytosol]
   Genes: k141_82_13 or (k141_42_45 and k141_42_46 and k141_42_47 and k141_42_49)

41. Dipeptide transport via ABC system  met ala
   ATP [cytosol] + H2O [cytosol] + Met L ala L C8H16N2O3S [extracellular space] -> ADP [cytosol] + H+ [cytosol] + Met L ala L C8H16N2O3S [cytosol] + Phosphate [cytosol]
   Genes: k141_82_13 or (k141_42_45 and k141_42_46 and k141_42_47 and k141_42_49)

42. Dipeptide transport via ABC system  gly asp
   ATP [cytosol] + Gly asp L [extracellular space] + H2O [cytosol] -> ADP [cytosol] + Gly asp L [cytosol] + H+ [cytosol] + Phosphate [cytosol]
   Genes: k141_82_13 or (k141_42_45 and k141_42_46 and k141_42_47 and k141_42_49)

43. Dipeptide transport via ABC system  gly pro L
   ATP [cytosol] + Gly pro L C7H12N2O3 [extracellular space] + H2O [cytosol] -> ADP [cytosol] + Gly pro L C7H12N2O3 [cytosol] + H+ [cytosol] + Phosphate [cytosol]
   Genes: k141_82_13 or (k141_42_45 and k141_42_46 and k141_42_47 and k141_42_49)

44. Dipeptide transport via ABC system  cgly
   ATP [cytosol] + Cys Gly [extracellular space] + H2O [cytosol] -> ADP [cytosol] + Cys Gly [cytosol] + H+ [cytosol] + Phosphate [cytosol]
   Genes: k141_82_13 or (k141_42_45 and k141_42_46 and k141_42_47 and k141_42_49)

45. Dipeptide transport via ABC system  ala glu
   Ala L glu L [extracellular space] + ATP [cytosol] + H2O [cytosol] -> ADP [cytosol] + Ala L glu L [cytosol] + H+ [cytosol] + Phosphate [cytosol]
   Genes: k141_82_13 or (k141_42_45 and k141_42_46 and k141_42_47 and k141_42_49)

46. Dipeptide transport via ABC system  gly asn
   ATP [cytosol] + Gly asn L [extracellular space] + H2O [cytosol] -> ADP [cytosol] + Gly asn L [cytosol] + H+ [cytosol] + Phosphate [cytosol]
   Genes: k141_82_13 or (k141_42_45 and k141_42_46 and k141_42_47 and k141_42_49)

47. 5-Deoxy-D-ribose transport by diffusion
   5'-deoxyribose [cytosol] -> 5'-deoxyribose [extracellular space]

48. D-serine transport via proton symport
   H+ [extracellular space] + D-Serine [extracellular space] -> H+ [cytosol] + D-Serine [cytosol]
   Genes: k141_42_116

49. Ethanolamine transport inout via proton symport
   Ethanolamine [extracellular space] + H+ [extracellular space] -> Ethanolamine [cytosol] + H+ [cytosol]
   Genes: k141_26_178

50. Iron (II) transport via ABC system
   ATP [cytosol] + Fe2+ [extracellular space] + H2O [cytosol] -> ADP [cytosol] + Fe2+ [cytosol] + H+ [cytosol] + Phosphate [cytosol]
   Genes: k141_23_10 or k141_66_123 or k141_66_124 or k141_66_125 or k141_66_126 or k141_75_87 or k141_75_99 or (k141_66_123 and k141_81_83 and k141_81_84) or (k141_81_82 and k141_81_83 and k141_81_84) or (k141_66_123 and k141_81_82 and k141_81_83 and k141_81_84)

51. Iron transport from ferric-dicitrate via ABC system
   ATP [cytosol] + Fe(III)dicitrate [extracellular space] + H2O [cytosol] -> ADP [cytosol] + 2 Citrate [cytosol] + Iron (Fe3+) [cytosol] + H+ [cytosol] + Phosphate [cytosol]
   Genes: k141_81_83 and k141_81_84

52. Citrate transport via acetate antiport
   Acetate [extracellular space] + Citrate [cytosol] -> Acetate [cytosol] + Citrate [extracellular space]
   Genes: k141_26_44

53. Citrate transport in via Mg complex
   Citrate [extracellular space] + H+ [extracellular space] + Magnesium [extracellular space] -> Citrate [cytosol] + H+ [cytosol] + Magnesium [cytosol]
   Genes: k141_51_29

54. Magnesium transport in/out via permease (no H+)
   Magnesium [cytosol] <-> Magnesium [extracellular space]
   Genes: k141_24_121 or k141_24_79 or k141_39_155 or k141_39_225 or k141_8_24

55. Isocitrate transport in via Mg complex
   H+ [extracellular space] + Isocitrate [extracellular space] + Magnesium [extracellular space] -> H+ [cytosol] + Isocitrate [cytosol] + Magnesium [cytosol]
   Genes: k141_51_29

56. Magnesium transport via ABC system, EC 3.6.3.2
   ATP [cytosol] + H2O [cytosol] + Magnesium [extracellular space] -> ADP [cytosol] + H+ [cytosol] + Magnesium [cytosol] + Phosphate [cytosol]
   Genes: k141_26_144 or k141_39_225

57. Citrate transport in via Mn complex
   Citrate [extracellular space] + H+ [extracellular space] + Manganese [extracellular space] -> Citrate [cytosol] + H+ [cytosol] + Manganese [cytosol]
   Genes: k141_51_29

58. T0034b, EC 3.6.3.35
   ATP [cytosol] + H2O [cytosol] + Manganese [cytosol] -> ADP [cytosol] + H+ [cytosol] + Manganese [extracellular space] + Phosphate [cytosol]
   Genes: k141_42_114

59. Manganese transport via ABC system, EC 3.6.3.35
   ATP [cytosol] + H2O [cytosol] + Manganese [extracellular space] -> ADP [cytosol] + H+ [cytosol] + Manganese [cytosol] + Phosphate [cytosol]
   Genes: k141_45_49 or (k141_34_66 and k141_42_114) or (k141_42_114 and k141_42_115) or (k141_42_113 and k141_42_114 and k141_42_115)

60. Mn2t
   2 H+ [extracellular space] + Manganese [cytosol] -> 2 H+ [cytosol] + Manganese [extracellular space]
   Genes: k141_23_30

61. Manganese transport in via proton symport
   H+ [extracellular space] + Manganese [extracellular space] -> H+ [cytosol] + Manganese [cytosol]
   Genes: k141_23_30

62. Citrate transport in via Ni complex
   Citrate [extracellular space] + H+ [extracellular space] + Nickel [extracellular space] -> Citrate [cytosol] + H+ [cytosol] + Nickel [cytosol]
   Genes: k141_51_29

63. Nickel transport in/out via permease(noH+)
   Nickel [cytosol] <-> Nickel [extracellular space]

64. Nickel transport via ABC system, EC 3.6.3.24
   ATP [cytosol] + H2O [cytosol] + Nickel [extracellular space] -> ADP [cytosol] + H+ [cytosol] + Nickel [cytosol] + Phosphate [cytosol]
   Genes: k141_26_134 or k141_38_12 or k141_54_2

65. Citrate transport in via Co complex
   Citrate [extracellular space] + Co2+ [extracellular space] + H+ [extracellular space] -> Citrate [cytosol] + Co2+ [cytosol] + H+ [cytosol]
   Genes: k141_51_29

66. Cobalt (Co+2) transport via diffusion (extracellular to cytoplasm)
   Co2+ [cytosol] <-> Co2+ [extracellular space]
   Genes: k141_39_225 or k141_8_24

67. Cobalt transport via ABC system
   ATP [cytosol] + Co2+ [extracellular space] + H2O [cytosol] -> ADP [cytosol] + Co2+ [cytosol] + H+ [cytosol] + Phosphate [cytosol]
   Genes: k141_26_62 or k141_38_24 or (k141_38_23 and k141_38_24 and k141_38_25)

68. Citrate transport in via Ca complex
   Calcium [extracellular space] + Citrate [extracellular space] + H+ [extracellular space] -> Calcium [cytosol] + Citrate [cytosol] + H+ [cytosol]
   Genes: k141_51_29

69. Calcium efflux  via ABC system, EC 3.6.3.8
   ATP [cytosol] + Calcium [cytosol] + H2O [cytosol] -> ADP [cytosol] + Calcium [extracellular space] + H+ [cytosol] + Phosphate [cytosol]
   Genes: k141_66_47 or k141_70_87 or k141_79_38

70. Citrate transport in via Zn complex
   Citrate [extracellular space] + H+ [extracellular space] + Zinc [extracellular space] -> Citrate [cytosol] + H+ [cytosol] + Zinc [cytosol]
   Genes: k141_51_29

71. Iron  III  dicitrate transport via ABC system
   ATP [cytosol] + 2 Citrate [extracellular space] + Iron (Fe3+) [extracellular space] + H2O [cytosol] -> ADP [cytosol] + 2 Citrate [cytosol] + Iron (Fe3+) [cytosol] + H+ [cytosol] + Phosphate [cytosol]
   Genes: k141_81_84 or (k141_26_219 and k141_26_221) or (k141_26_221 and k141_34_66) or (k141_66_126 and k141_70_22)

72. Iron (III) transport via ABC system, EC 3.6.3.30
   ATP [cytosol] + Iron (Fe3+) [extracellular space] + H2O [cytosol] -> ADP [cytosol] + Iron (Fe3+) [cytosol] + H+ [cytosol] + Phosphate [cytosol]
   Genes: k141_24_102 or k141_26_219 or k141_26_221 or k141_81_82 or (k141_26_219 and k141_26_221)

73. D-fructose transport via PEP:Pyr PTS
   D-Fructose [extracellular space] + Phosphoenolpyruvate [cytosol] -> D-Fructose 1-phosphate [cytosol] + Pyruvate [cytosol]
   Genes: k141_39_242 or k141_45_72 or (k141_24_68 and k141_54_63) or (k141_68_5 and k141_83_38) or (k141_24_126 and k141_24_155 and k141_24_156) or (k141_24_154 and k141_24_155 and k141_24_156) or (k141_24_155 and k141_24_156 and k141_39_243) or (k141_24_155 and k141_39_240 and k141_39_242) or (k141_39_126 and k141_39_127 and k141_39_240) or (k141_39_126 and k141_39_127 and k141_39_241) or (k141_39_126 and k141_39_127 and k141_39_242) or (k141_39_126 and k141_39_127 and k141_45_72) or (k141_39_126 and k141_39_127 and k141_39_240 and k141_39_241 and k141_39_242 and k141_39_243)

74. L-Fucose transport (transport mechanism unknown - evidence from biolog data)
   L-Fucose [extracellular space] <-> L-Fucose [cytosol]

75. Fumarate reversible transport via symport
   Fumarate [extracellular space] + H+ [extracellular space] -> Fumarate [cytosol] + H+ [cytosol]
   Genes: k141_45_124

76. D-Galactarate transport (transport mechanism unknown - evidence from biolog data)
   D-Galactarate [extracellular space] <-> D-Galactarate [cytosol]

77. Galactitol transport via PEP:Pyr PTS
   Galactitol [extracellular space] + Phosphoenolpyruvate [cytosol] -> Galactitol 1-phosphate [cytosol] + Pyruvate [cytosol]
   Genes: (k141_39_126 and k141_39_127) or (k141_18_101 and k141_75_31 and k141_75_32) or (k141_75_31 and k141_75_32 and k141_75_33) or (k141_39_126 and k141_39_127 and k141_75_32 and k141_75_33)

78. D-galactose transport via ABC system, EC 3.6.3.17
   ATP [cytosol] + D-Galactose [extracellular space] + H2O [cytosol] -> ADP [cytosol] + D-Galactose [cytosol] + H+ [cytosol] + Phosphate [cytosol]
   Genes: k141_80_5 or (k141_26_260 and k141_79_8)

79. D-glucosamine transport via PEP:Pyr PTS
   D-Glucosamine [extracellular space] + Phosphoenolpyruvate [cytosol] -> D-Glucosamine 6-phosphate [cytosol] + Pyruvate [cytosol]
   Genes: k141_23_25 or k141_24_23 or k141_26_165 or (k141_39_126 and k141_39_127) or (k141_18_58 and k141_39_126 and k141_39_127)

80. D gluconate transport via proton symport
   D Gluconate [extracellular space] + H+ [extracellular space] -> D Gluconate [cytosol] + H+ [cytosol]

81. D-glucuronate transport via proton symport, reversible
   D-Glucuronate [extracellular space] + H+ [extracellular space] -> D-Glucuronate [cytosol] + H+ [cytosol]
   Genes: k141_26_169

82. D-glucose transport via ABC system, EC 3.6.3.17
   ATP [cytosol] + D-Glucose [extracellular space] + H2O [cytosol] -> ADP [cytosol] + D-Glucose [cytosol] + H+ [cytosol] + Phosphate [cytosol]
   Genes: (k141_26_260 and k141_79_8) or (k141_83_112 and k141_83_140) or (k141_26_207 and k141_42_32 and k141_75_39) or (k141_24_182 and k141_42_32 and k141_79_172 and k141_79_8)

83. D-glucose transport via PEP:Pyr PTS
   D-Glucose [extracellular space] + Phosphoenolpyruvate [cytosol] -> D-Glucose 6-phosphate [cytosol] + Pyruvate [cytosol]
   Genes: k141_23_25 or k141_54_53 or (k141_26_265 and k141_54_53) or (k141_18_58 and k141_39_126 and k141_39_127) or (k141_39_126 and k141_39_127 and k141_39_240) or (k141_39_126 and k141_39_127 and k141_39_241) or (k141_39_126 and k141_39_127 and k141_39_242) or (k141_18_58 and k141_26_265 and k141_39_126 and k141_39_127) or (k141_18_58 and k141_39_126 and k141_39_127 and k141_42_99)

84. L-glutamine transport via ABC system, EC 3.6.3.21
   ATP [cytosol] + L-Glutamine [extracellular space] + H2O [cytosol] -> ADP [cytosol] + L-Glutamine [cytosol] + H+ [cytosol] + Phosphate [cytosol]
   Genes: k141_18_15 or k141_39_104 or k141_39_105 or k141_42_58 or k141_42_59 or k141_45_46 or (k141_18_15 and k141_82_21) or (k141_42_11 and k141_42_59) or (k141_45_46 and k141_45_47) or (k141_82_20 and k141_82_21 and k141_82_22 and k141_82_23)

85. L-glutamate transport via ABC system, EC 3.6.3.21
   ATP [cytosol] + L-Glutamate [extracellular space] + H2O [cytosol] -> ADP [cytosol] + L-Glutamate [cytosol] + H+ [cytosol] + Phosphate [cytosol]
   Genes: k141_39_104 or k141_39_105 or k141_42_58 or k141_42_59 or k141_45_46 or (k141_39_104 and k141_39_105) or (k141_45_46 and k141_66_88) or (k141_82_20 and k141_82_22 and k141_82_23)

86. L glutamate transport via proton symport  reversible
   L-Glutamate [extracellular space] + H+ [extracellular space] -> L-Glutamate [cytosol] + H+ [cytosol]
   Genes: k141_45_124

87. Na+/glutamate symport
   L-Glutamate [extracellular space] + Sodium [extracellular space] -> L-Glutamate [cytosol] + Sodium [cytosol]
   Genes: k141_45_124

88. Glycine betaine transport via ABC system
   ATP [cytosol] + Glycine betaine [extracellular space] + H2O [cytosol] -> ADP [cytosol] + Glycine betaine [cytosol] + H+ [cytosol] + Phosphate [cytosol]
   Genes: k141_69_7 or (k141_24_144 and k141_24_145) or (k141_66_49 and k141_66_52) or (k141_66_49 and k141_69_8) or (k141_69_7 and k141_69_8) or (k141_66_49 and k141_66_50 and k141_66_51 and k141_66_52)

89. Sn-Glycerol 3-phosphate transport via ABC system, EC 3.6.3.20
   ATP [cytosol] + Glycerol 3-phosphate [extracellular space] + H2O [cytosol] -> ADP [cytosol] + Glycerol 3-phosphate [cytosol] + H+ [cytosol] + Phosphate [cytosol]
   Genes: (k141_42_32 and k141_79_171 and k141_79_9) or (k141_45_115 and k141_75_39 and k141_83_114)

90. Gly-Cys ABC transporters
   ATP [cytosol] + Gly-Cys [extracellular space] + H2O [cytosol] -> ADP [cytosol] + Gly-Cys [cytosol] + Phosphate [cytosol]
   Genes: k141_82_13

91. Dipeptide transport via ABC system gly-gln
   ATP [cytosol] + Gly-Gln [extracellular space] + H2O [cytosol] -> ADP [cytosol] + Gly-Gln [cytosol] + H+ [cytosol] + Phosphate [cytosol]
   Genes: k141_82_13

92. Tripeptide transport
   ATP [cytosol] + Glycine-glycine-glutamine tripeptide [extracellular space] + H2O [cytosol] -> ADP [cytosol] + Glycine-glycine-glutamine tripeptide [cytosol] + H+ [cytosol] + Phosphate [cytosol]
   Genes: k141_82_13

93. Gly-Leu ABC transporters
   ATP [cytosol] + Gly-Leu [extracellular space] + H2O [cytosol] -> ADP [cytosol] + Gly-Leu [cytosol] + Phosphate [cytosol]
   Genes: k141_82_13

94. Dipeptide transport via ABC system gly-met
   ATP [cytosol] + Gly-Met [extracellular space] + H2O [cytosol] -> ADP [cytosol] + Gly-Met [cytosol] + H+ [cytosol] + Phosphate [cytosol]
   Genes: k141_82_13

95. Gly-Phe ABC transporters
   ATP [cytosol] + Gly-Phe [extracellular space] + H2O [cytosol] -> ADP [cytosol] + Gly-Phe [cytosol] + Phosphate [cytosol]
   Genes: k141_82_13

96. Gly-Try ABC transporters
   ATP [cytosol] + Gly-Tyr [extracellular space] + H2O [cytosol] -> ADP [cytosol] + Gly-Tyr [cytosol] + Phosphate [cytosol]
   Genes: k141_82_13

97. Glycine transport via ABC system
   ATP [cytosol] + Glycine [periplasm] + H2O [cytosol] -> ADP [cytosol] + Glycine [cytosol] + H+ [cytosol] + Phosphate [cytosol]
   Genes: k141_26_19 or (k141_42_59 and k141_45_46)

98. Glutathione transport
   ATP [cytosol] + Reduced glutathione [extracellular space] + H2O [cytosol] -> ADP [cytosol] + Reduced glutathione [cytosol] + H+ [cytosol] + Phosphate [cytosol]
   Genes: k141_38_12 or k141_38_14 or (k141_39_105 and k141_45_46) or (k141_39_105 and k141_66_89)

99. H2s transport (diffusion)
   Hydrogen sulfide [cytosol] <-> Hydrogen sulfide [extracellular space]
   Genes: none (spontaneous)

100. Bicarbonate transport via ABC
   ATP [cytosol] + H2O [cytosol] + Bicarbonate [extracellular space] -> ADP [cytosol] + H+ [cytosol] + Bicarbonate [cytosol] + Phosphate [cytosol]
   Genes: k141_79_35

101. Hexanesulfonate transport via ABC system
   ATP [cytosol] + H2O [cytosol] + Hexanesulfonate [extracellular space] -> ADP [cytosol] + H+ [cytosol] + Hexanesulfonate [cytosol] + Phosphate [cytosol]
   Genes: k141_79_35

102. L-histidine transport via ABC system, EC 3.6.3.21
   ATP [cytosol] + H2O [cytosol] + L-Histidine [extracellular space] -> ADP [cytosol] + H+ [cytosol] + L-Histidine [cytosol] + Phosphate [cytosol]
   Genes: k141_39_104 or k141_39_105 or k141_42_58 or k141_42_59 or k141_45_46 or k141_66_89 or k141_82_21

Subsystem: Transport